AGORA2 Enterococcus faecium E1392: Vitamin B12 metabolism
Organism: Enterococcus faecium E1392
6 reactions.

1. Cobinamide adenyltransferase (CBIAT), EC 2.5.1.17
   ATP + Cobinamide + proton <=> Adenosyl cobinamide + triphosphate(5-)  (cytosol)

2. Adenosyl cobinamide kinase (ADOCBIK), EC 2.7.1.156
   Adenosyl cobinamide + ATP => Adenosyl cobinamide phosphate + ADP + proton  (cytosol)

3. Adenosyl cobinamide phosphate guanyltransferase (ACBIPGT), EC 2.7.1.156
   Adenosyl cobinamide phosphate + GTP + proton => Adenosine-GDP-cobinamide + Diphosphate  (cytosol)

4. Adenosylcobalamin 5-phosphate synthase (ADOCBLS), EC 3.1.3.73
   Adenosine-GDP-cobinamide + N1-(alpha-D-ribosyl)-5,6-dimethylbenzimidazole => Adenosylcobalamin + GMP + proton  (cytosol)

5. Oxygen Independent coproporphyrinogen-III oxidase (CPPPGO2), EC 1.3.99.22
   2 S-Adenosyl-L-methionine + Coproporphyrinogen III => 2 Carbon dioxide + 2 5-Deoxyadenosine + 2 L-methionine + Protoporphyrinogen IX  (cytosol)

6. alpha-ribazole 5-phosphate phosphatase (RZ5PP), EC 3.1.3.-
   N1-(5-Phospho-alpha-D-ribosyl)-5,6-dimethylbenzimidazole + Water => hydrogenphosphate + N1-(alpha-D-ribosyl)-5,6-dimethylbenzimidazole  (cytosol)